Listeria_monocytogenes_SLCC_7179 (opencobra/cobratoolbox): Aminosugar metabolism
Organism: Listeria monocytogenes
11 reactions and 19 genes.

- N-Acetyl-D-glucosamine 1-phosphate + H+ + UTP → Diphosphate + UDP-N-acetyl-alpha-D-glucosamine(2-) in the cytosol. UDP-N-Acetylglucosamine Diphosphorylase (EC 2.7.7.23), encoded by 879090.7.peg.196.
- UDP-N-acetyl-alpha-D-glucosamine(2-) ⇌ UDP-N-acetyl-D-mannosamine in the cytosol. UDP-N-acetylglucosamine 2-epimerase (EC 5.1.3.14), encoded by 879090.7.peg.2455.
- UDP-N-acetyl-D-mannosamine + Undecaprenyl diphospho N-acetyl-glucosamine ⇌ N-Acetyl-beta-D-mannosaminyl-1,4-N-acetyl-D- glucosaminyldiphosphoundecaprenol + H+ + UDP in the cytosol. beta-1,4-N-acetylmannosaminyltransferase, encoded by 879090.7.peg.2438.
- H2O + UDP-N-acetyl-alpha-D-glucosamine(2-) ⇌ N-acetyl-D-mannosamine + H+ + UDP in the cytosol. UDP-N-acetyl-D-glucosamine 2-epimerase (Hydrolysis) (EC 3.2.1.183, 5.1.3.14, 5.1.3.7), encoded by 879090.7.peg.2455.
- N-acetyl-D-mannosamine + ATP → N-acetyl-D-mannosamine 6-phosphate(2-) + ADP + H+ in the cytosol. N-Acetyl-D-Mannosamine Kinase (EC 2.7.1.60), encoded by 879090.7.peg.2781 or 879090.7.peg.2751.
- N-acetyl-D-mannosamine 6-phosphate(2-) ⇌ N-acetyl-D-glucosamine 6-phosphate(2-) in the cytosol. N-acetylmannosamine 6-phosphate epimerase (EC 5.1.3.9), encoded by 879090.7.peg.2786.
- N-acetyl-D-glucosamine 6-phosphate(2-) + H2O → acetate + D-Glucosamine 6-phosphate in the cytosol. N-Acetylglucosamine-6-Phosphate Deacetylase (EC 3.5.1.25), encoded by 879090.7.peg.2091 or 879090.7.peg.940.
- D-Glucosamine 6-phosphate + H2O → D-Fructose 6-phosphate + Ammonium in the cytosol. Glucosamine-6-Phosphate Deaminase (EC 3.5.99.6), encoded by 879090.7.peg.859 or 879090.7.peg.2706 or 879090.7.peg.2278 or 879090.7.peg.941.
- D-Fructose 6-phosphate + L-glutamine → D-Glucosamine 6-phosphate + L-glutamate(1-) in the cytosol. Glutamine-Fructose-6-Phosphate Transaminase (EC 2.6.1.16), encoded by 879090.7.peg.1975 or 879090.7.peg.1976 or 879090.7.peg.42 or 879090.7.peg.707.
- UDP-N-acetyl-alpha-D-glucosamine(2-) ⇌ UDP-N-acetyl-D-galactosamine(2-) in the cytosol. UDP-N-Acetylglucosamine 4-Epimerase (EC 5.1.3.2, 5.1.3.7), encoded by 879090.7.peg.2393.
- Phosphoenolpyruvate + UDP-N-acetyl-alpha-D-glucosamine(2-) ⇌ phosphate + UDP-N-acetyl-3-O-(1-carboxyvinyl)-D-glucosamine in the cytosol. UDP-N-acetylglucosamine 1-carboxyvinyltransferase (EC 2.5.1.7), encoded by 879090.7.peg.2471 or 879090.7.peg.2443.